ftinit_iMiceBrain_prerefined (BaloniLab/iMiceBrain): genome-scale metabolic model of Mus musculus
File ftinit_iMiceBrain_prerefined.mat in the GitHub repository BaloniLab/iMiceBrain.

The model has 7918 reactions, 5401 metabolites and 1717 genes. Metabolites by compartment: cytoplasm 1911, extracellular 1577, mitochondrion 596, endoplasmic_reticulum 515, peroxisome 281, lysosome 222, Golgi 214, nucleus 84, inner mitochondrial compartment 1.

Subsystems (reactions, genes):
- Transport, extracellular: 2009, 273
- Exchange/demand reaction: 1392, 3
- Fatty acid oxidation: 691, 83
- Drug metabolism: 327, 65
- Transport, mitochondrial: 284, 52
- Peptide metabolism: 242, 0
- Fatty acid synthesis: 221, 59
- Cholesterol metabolism: 184, 30
- Bile acid synthesis: 163, 72
- Glycerophospholipid metabolism: 138, 107
- Nucleotide interconversion: 137, 111
- Transport, endoplasmic reticular: 132, 16
- Miscellaneous: 125, 114
- Sphingolipid metabolism: 114, 122
- Steroid metabolism: 87, 69
- Transport, peroxisomal: 82, 11
- Transport, golgi apparatus: 75, 13
- Tyrosine metabolism: 68, 50
- Transport, lysosomal: 65, 4
- Eicosanoid metabolism: 60, 37
- Keratan sulfate degradation: 59, 10
- Glycosphingolipid metabolism: 59, 47
- Folate metabolism: 58, 14
- Transport, nuclear: 44, 4
- Chondroitin synthesis: 44, 41
- Starch and sucrose metabolism: 40, 27
- Inositol phosphate metabolism: 38, 87
- Tryptophan metabolism: 37, 39
- Glycolysis/gluconeogenesis: 37, 66
- Glycine, serine, alanine, and threonine metabolism: 36, 29
- Arginine and proline metabolism: 36, 29
- Blood group synthesis: 36, 10
- Phosphatidylinositol phosphate metabolism: 36, 37
- Methionine and cysteine metabolism: 33, 32
- Urea cycle: 32, 21
- Arachidonic acid metabolism: 32, 53
- Aminosugar metabolism: 28, 28
- Pyrimidine catabolism: 26, 28
- Phenylalanine metabolism: 25, 31
- Purine catabolism: 24, 24
- Pentose phosphate pathway: 24, 18
- Androgen and estrogen synthesis and metabolism: 24, 55
- Valine, leucine, and isoleucine metabolism: 23, 29
- Keratan sulfate synthesis: 22, 19
- NAD metabolism: 22, 28
- Fructose and mannose metabolism: 20, 30
- Pyruvate metabolism: 19, 31
- Vitamin A metabolism: 19, 43
- Ubiquinone synthesis: 17, 5
- Lysine metabolism: 16, 38
- Cytochrome metabolism: 15, 26
- Glutathione metabolism: 15, 20
- Pyrimidine synthesis: 15, 20
- Tetrahydrobiopterin metabolism: 15, 13
- O-glycan metabolism: 14, 23
- Glutamate metabolism: 14, 15
- Citric acid cycle: 14, 25
- Propanoate metabolism: 12, 35
- Heme synthesis: 12, 10
- Biotin metabolism: 12, 2
- N-glycan synthesis: 12, 5
- CoA synthesis: 12, 10
- Purine synthesis: 11, 9
- Alanine and aspartate metabolism: 11, 13
- Galactose metabolism: 11, 17
- N-glycan degradation: 10, 9
- Histidine metabolism: 10, 19
- Vitamin B6 metabolism: 10, 4
- Triacylglycerol synthesis: 9, 21
- Glyoxylate and dicarboxylate metabolism: 9, 28
- Linoleate metabolism: 9, 36
- Vitamin D metabolism: 8, 2
- Leukotriene metabolism: 8, 22
- Beta-Alanine metabolism: 7, 15
- Vitamin B2 metabolism: 7, 10
- Exchange and demand reactions: 7, 0
- Taurine and hypotaurine metabolism: 6, 6
- Oxidative phosphorylation: 6, 50
- N-glycan metabolism: 6, 6
- Hyaluronan metabolism: 5, 7
- ROS detoxification: 5, 3
- C5-branched dibasic acid metabolism: 4, 3
- Squalene and cholesterol synthesis: 4, 5
- Heme degradation: 3, 6
- D-alanine metabolism: 3, 3
- Vitamin C metabolism: 3, 11
- CoA catabolism: 3, 6
- Limonene and pinene degradation: 3, 3
- Thiamine metabolism: 3, 2
- Reactions with no subsystem: 3, 2
- Butanoate metabolism: 2, 7
- R group synthesis: 2, 0
- Nucleotide salvage pathway: 2, 1
- Vitamin B12 metabolism: 1, 0
- Alkaloid synthesis: 1, 1
- Nucleotide sugar metabolism: 1, 1
- Lipoate metabolism: 1, 1

Biomass reaction Generic Human Biomass Reaction: 20.6508 Water [cytoplasm] + 20.7045 Adenosine Triphosphate [cytoplasm] + 0.385872 L-Glutamate [cytoplasm] + 0.352607 L-Aspartate [cytoplasm] + 0.036117 Guanosine-5'-Triphosphate [cytoplasm] + 0.279425 L-Asparagine [cytoplasm] + 0.505626 L-Alanine [cytoplasm] + 0.046571 L-Cysteine [cytoplasm] + 0.325996 L-Glutamine [cytoplasm] + 0.538891 Glycine [cytoplasm] + 0.392525 L-Serine [cytoplasm] + 0.31269 L-Threonine [cytoplasm] + 0.592114 L-Lysine [cytoplasm] + 0.35926 L-Arginine [cytoplasm] + 0.153018 L-Methionine [cytoplasm] + 0.023315 1-Phosphatidyl-1D-Myo-Inositol [cytoplasm] + 0.039036 Cytidine-5'-Triphosphate [cytoplasm] + 0.154463 Phosphatidylcholine [cytoplasm] + 0.055374 Phosphatidylethanolamine [cytoplasm] + 0.020401 Cholesterol [cytoplasm] + 0.002914 Phosphatidylglycerol [cytoplasm] + 0.011658 Cardiolipin [cytoplasm] + 0.009898 Deoxyguanosine-5'-Triphosphate [nucleus] + 0.009442 Deoxycytidine-5'-Triphosphate [nucleus] + 0.013183 Deoxyadenosine Triphosphate [nucleus] + 0.053446 Uridine-5'-TrIphosphate [cytoplasm] + 0.013091 Deoxythymidine-5'-Triphosphate [nucleus] + 0.275194 D-Glucose 6-Phosphate [cytoplasm] + 0.126406 L-Histidine [cytoplasm] + 0.159671 L-Tyrosine [cytoplasm] + 0.286078 L-Isoleucine [cytoplasm] + 0.545544 L-Leucine [cytoplasm] + 0.013306 L-Tryptophan [cytoplasm] + 0.259466 L-Phenylalanine [cytoplasm] + 0.412484 L-Proline [cytoplasm] + 0.005829 Phosphatidylserine [cytoplasm] + 0.017486 Sphingomyelin [cytoplasm] + 0.352607 L-Valine [cytoplasm] => 20.6508 Adenosine Diphosphate [cytoplasm] + 20.6508 Proton [cytoplasm] + 20.6508 Orthophosphate [cytoplasm]